One subsystem of SRR9222417.asm1 (Gibbons-Lab/2021_microbiome_course_data), a genome-scale metabolic model of an organism or community that the file does not name: 3 reactions and 1 gene.
The model file names no subsystems; reactions are grouped by the subsystem or pathway that their identifiers have in BiGG, VMH, KEGG or MetaCyc, so a group may be only a fragment of its pathway.

1. Chloramphenicol extrusion via ABC system
   ATP [cytosol] + Chloramphenicol [cytosol] + H2O [cytosol] -> ADP [cytosol] + Chloramphenicol [extracellular space] + H+ [cytosol] + Phosphate [cytosol]
   Genes: k141_0_156

2. Indole 3 acetic acid export  periplasm
   H+ [periplasm] + Indole 3 acetate [cytosol] -> H+ [cytosol] + Indole 3 acetate [periplasm]

3. Phenylethanol extrusiont via ABC system
   ATP [cytosol] + H2O [cytosol] + Phenylethyl alcohol [cytosol] -> ADP [cytosol] + H+ [cytosol] + Phenylethyl alcohol [extracellular space] + Phosphate [cytosol]
   Genes: k141_0_156

Subsystem: Transport, solvent extrusion